Organism: Bacteroides xylanisolvens SD CC 2a
Category: Metabolite Pathway / Metabolic
Propagated by homology from SMP0001057

Summary
Phospholipids are membrane components in E. coli. The major phospholipids of E. coli are phosphatidylethanolamine, phosphatidylglycerol, and cardiolipin. All phospholipids contain sn-glycerol-3-phosphate esterified with fatty acids at the sn-1 and sn-2 positions. The reaction starts from a glycerone phosphate (dihydroxyacetone phosphate) produced in glycolysis. The glycerone phosphate is transformed into an sn-glycerol 3-phosphate (glycerol 3 phosphate) by NADPH-driven glycerol-3-phosphate dehydrogenase. sn-Glycerol 3-phosphate is transformed to a 1-acyl-sn-glycerol 3-phosphate (lysophosphatidic acid). This can be achieved by an sn-glycerol-3-phosphate acyltransferase that interacts either with a long-chain acyl-CoA or with an acyl-[acp]. The 1-acyl-sn-glycerol 3-phosphate is transformed into a 1,2-diacyl-sn-glycerol 3-phosphate (phosphatidic acid) through a 1-acylglycerol-3-phosphate O-acyltransferase. This compound is then converted into a CPD-diacylglycerol through a CTP phosphatidate cytididyltransferase. CPD-diacylglycerol can be transformed either into an L-1-phosphatidylserine or an L-1-phosphatidylglycerol-phosphate through a phosphatidylserine synthase or a phosphatidylglycerophosphate synthase, respectively. The L-1-phosphatidylserine transforms into L-1-phosphatidylethanolamine through a phosphatidylserine decarboxylase. On the other hand, L-1-phosphatidylglycerol-phosphate gets transformed into an L-1-phosphatidyl-glycerol through a phosphatidylglycerophosphatase. These 2 products combine to produce a cardiolipin and an ethanolamine. The L-1 phosphatidyl-glycerol can also interact with cardiolipin synthase resulting in a glycerol and a cardiolipin.

Pathway: Phospholipid Biosynthesis CL(14:0/16:1(9Z)/14:0/19:0cycw7) (SMP0585153)